1496.3137.PATRIC.KEGGprot.bhi (csbl/cdifficile_diet_interactions): Galactose metabolism
Organism: an organism or community that the file does not name
13 reactions and 37 genes.
The model file names no subsystems; reactions are grouped by the subsystem or pathway that their identifiers have in BiGG, VMH, KEGG or MetaCyc, so a group may be only a fragment of its pathway.
Gene identifiers with a prefix, such as cdc:CD196_0043, appear to be sequence matches in KEGG and can belong to other species.

reaction | equation | compartment | EC | gene rule | PMID
Protein-N(pai)-phosphohistidine:sugar N(pai)-phosphotransferase | Dulcose + Protein N-pros-phosphohistidine <-> Galactitol 1-phosphate + Protein histidine | cytosol | 2.7.1.69 | cdc:CD196_0043 or cdc:CD196_2168 or cdf:CD630_10830 or cdf:CD630_22800 or cdf:CD630_00410 or cdf:CD630_22820 or cdf:CD630_23270 or cdc:CD196_2136 or cdf:CD630_23260 or cdf:CD630_00430 or toc:Toce_1446 | -
Protein-N(pai)-phosphohistidine:sugar N(pai)-phosphotransferase | beta-Lactose + Protein N-pros-phosphohistidine <-> Lactose-6-phosphate + Protein histidine | cytosol | 2.7.1.69 | str:Sterm_3458 or csb:CLSA_c41100 or cia:BEN51_10670 or erm:EYR00_14535 or sll:SLITO_v1c06890 or roc:HF520_11835 or lalw:BTM29_10595 or cbv:U729_2187 or san:gbs1330 or sri:SELR_04240 or sagq:EP23_06705 or str:Sterm_3457 or lalw:BTM29_01690 | -
Protein-N(pai)-phosphohistidine:N-Acetyl-D-galactosamine N(pai)-phosphotransferase | N-Acetyl-beta-D-galactosamine + Protein N-pros-phosphohistidine <-> N-Acetyl-D-galactosamine 6-phosphate + Protein histidine | cytosol | 2.7.1.69 | stea:C0679_02715 or arf:AR1Y2_0555 | -
4-epimerase | UDP-glucose <-> UDP-galactose | cytosol | 5.1.3.2 | cdf:CD630_27140 | -
UDPglucose:alpha-D-galactose-1-phosphate uridylyltransferase | D-Galactose 1-phosphate + UDP-glucose <-> UDP-galactose + Glucose-1-phosphate | cytosol | 2.7.7.12 | cdc:CD196_1203 | -
Stachyose Fructohydrolase | Stachyose + H2O <-> Manninotriose + D-Fructose | cytosol | 3.2.1.26 | cdc:CD196_1725 | -
Sucrose Alpha-Glucohydrolase | H2O + Sucrose <-> D-Fructose + ALPHA-D-GLUCOSE | cytosol | 3.2.1.10, 3.2.1.20, 3.2.1.26 | cdc:CD196_1725 or bif:N288_07385 | -
Raffinose Fructohydrolase | Melitose + H2O <-> Melibiose + D-Fructose | cytosol | 3.2.1.26 | cdc:CD196_1725 | -
ATP:D-tagatose-6-phosphate 1-phosphotransferase | D-Tagatose 6-phosphate + ATP <-> ADP + H+ + D-Tagatose 1,6-biphosphate | cytosol | 2.7.1.11, 2.7.1.144, 2.7.1.56 | cdf:CD630_34510 or cdf:CD630_33950 or pdc:CDIF630_03359 or cdf:CD630_31100 | -
D-Tagatose 1,6-Bisphosphate D-Glyceraldehyde-3-Phosphate-Lyase (Glycerone-Phosphate-Forming) | D-Tagatose 1,6-biphosphate <-> Glycerone-phosphate + Glyceraldehyde3-phosphate | cytosol | 4.1.2.40 | cdc:CD196_3224 or lgo:JCM16774_0618 or cdf:CD630_30740 | -
CTP:D-Tagatose 6-phosphate 1-phosphotransferase | CTP + D-Tagatose 6-phosphate <-> H+ + CDP + D-Tagatose 1,6-biphosphate | cytosol | 2.7.1.11 | cdf:CD630_33950 or pdc:CDIF630_03359 | -
ITP:D-Tagatose 6-phosphate 1-phosphotransferase | ITP + D-Tagatose 6-phosphate <-> H+ + IDP + D-Tagatose 1,6-biphosphate | cytosol | 2.7.1.11 | cdf:CD630_33950 or pdc:CDIF630_03359 | -
UTP:D-Tagatose 6-phosphate 1-phosphotransferase | UTP + D-Tagatose 6-phosphate <-> UDP + H+ + D-Tagatose 1,6-biphosphate | cytosol | 2.7.1.11 | cdf:CD630_33950 or pdc:CDIF630_03359 | -

Genes: cdc:CD196_0043, cdc:CD196_2168, cdf:CD630_10830, cdf:CD630_22800, cdf:CD630_00410, cdf:CD630_22820, cdf:CD630_23270, cdc:CD196_2136, cdf:CD630_23260, cdf:CD630_00430, toc:Toce_1446, cdf:CD630_27140, str:Sterm_3458, csb:CLSA_c41100, cia:BEN51_10670, erm:EYR00_14535, sll:SLITO_v1c06890, roc:HF520_11835, lalw:BTM29_10595, cbv:U729_2187, san:gbs1330, sri:SELR_04240, sagq:EP23_06705, str:Sterm_3457, lalw:BTM29_01690, cdc:CD196_1725, bif:N288_07385, cdc:CD196_3224, lgo:JCM16774_0618, cdf:CD630_30740, cdf:CD630_34510, cdf:CD630_33950, pdc:CDIF630_03359, cdf:CD630_31100, stea:C0679_02715, arf:AR1Y2_0555, cdc:CD196_1203